A KEGG organism pathway
Organism: Thunnus thynnus (Atlantic bluefin tuna) (Eukaryotes > Animals > Fishes > other Teleostei) (part 3 of 12)
Derived from the reference map by orthology, which does not show that the pathway is active here.

Reaction sequence 19
3. 5-Hydroxyisourate <=> 5-Hydroxy-2-oxo-4-ureido-2,5-dihydro-1H-imidazole-5-carboxylate. 5-Hydroxyisourate + H2O <=> 5-Hydroxy-2-oxo-4-ureido-2,5-dihydro-1H-imidazole-5-carboxylate (R06601, EC 3.5.2.17). Catalysed by 5-hydroxyisourate hydrolase: uraha (137183620), 137183649.
4. 5-Hydroxy-2-oxo-4-ureido-2,5-dihydro-1H-imidazole-5-carboxylate <=> (S)-Allantoin. 5-Hydroxy-2-oxo-4-ureido-2,5-dihydro-1H-imidazole-5-carboxylate <=> (S)-Allantoin + CO2 (R06604, EC 4.1.1.97). Catalysed by 2-oxo-4-hydroxy-4-carboxy-5-ureidoimidazoline decarboxylase: urad (137173508).
5. (S)-Allantoin <=> Allantoate. (S)-Allantoin + H2O <=> Allantoate (R02425, EC 3.5.2.5). Catalysed by allantoinase: zgc:103559 (137188262).
6. Allantoate <=> Urea. Allantoate + H2O <=> (S)-Ureidoglycolate + Urea (R02422, EC 3.5.3.4). Catalysed by allantoicase: allc (137169083).

Reaction sequence 20
1. Cholesterol <=> 20alpha-Hydroxycholesterol. Cholesterol + Oxygen + 2 H+ + 2 Reduced adrenal ferredoxin <=> 20alpha-Hydroxycholesterol + H2O + 2 Oxidized adrenal ferredoxin (R01454, EC 1.14.15.6). Catalysed by cholesterol monooxygenase (side-chain-cleaving): cyp11a1.2 (137183083).
2. 20alpha-Hydroxycholesterol <=> 20alpha,22beta-Dihydroxycholesterol. 20alpha-Hydroxycholesterol + Oxygen + 2 Reduced adrenal ferredoxin + 2 H+ <=> 20alpha,22beta-Dihydroxycholesterol + H2O + 2 Oxidized adrenal ferredoxin (R04854, EC 1.14.15.6). Catalysed by cholesterol monooxygenase (side-chain-cleaving): cyp11a1.2.
3. From the substrate of step 1: Cholesterol <=> 22(R)-Hydroxycholesterol. Cholesterol + Oxygen + 2 Reduced adrenal ferredoxin + 2 H+ <=> 22(R)-Hydroxycholesterol + H2O + 2 Oxidized adrenal ferredoxin (R02723, EC 1.14.15.6). Catalysed by cholesterol monooxygenase (side-chain-cleaving): cyp11a1.2.
4. 22(R)-Hydroxycholesterol <=> 20alpha,22beta-Dihydroxycholesterol. 22(R)-Hydroxycholesterol + Oxygen + 2 Reduced adrenal ferredoxin + 2 H+ <=> 20alpha,22beta-Dihydroxycholesterol + H2O + 2 Oxidized adrenal ferredoxin (R04855, EC 1.14.15.6). Catalysed by cholesterol monooxygenase (side-chain-cleaving): cyp11a1.2.
5. 20alpha,22beta-Dihydroxycholesterol <=> Pregnenolone. 20alpha,22beta-Dihydroxycholesterol + Oxygen + 2 Reduced adrenal ferredoxin + 2 H+ <=> 4-Methylpentanal + Pregnenolone + 2 H2O + 2 Oxidized adrenal ferredoxin (R03933, EC 1.14.15.6). Catalysed by cholesterol monooxygenase (side-chain-cleaving): cyp11a1.2.
6. Pregnenolone <=> Progesterone. Pregnenolone + NAD+ <=> Progesterone + NADH + H+ (R02216, EC 1.1.1.145, 5.3.3.1). Catalysed by 3beta-hydroxy-Delta5-steroid dehydrogenase / steroid Delta-isomerase: hsd3b1 (137193110).

Reaction sequence 21
1. Pregnenolone <=> 17alpha-Hydroxypregnenolone. Pregnenolone + [Reduced NADPH---hemoprotein reductase] + Oxygen <=> 17alpha-Hydroxypregnenolone + [Oxidized NADPH---hemoprotein reductase] + H2O (R03783, EC 1.14.14.19). Catalysed by steroid 17alpha-monooxygenase / 17alpha-hydroxyprogesterone deacetylase: cyp17a2 (137174939), cyp17a1 (137196576).
2. 17alpha-Hydroxypregnenolone <=> Dehydroepiandrosterone. 17alpha-Hydroxypregnenolone + [Reduced NADPH---hemoprotein reductase] + Oxygen <=> Dehydroepiandrosterone + Acetate + [Oxidized NADPH---hemoprotein reductase] + H2O (R08517, EC 1.14.14.32). Catalysed by steroid 17alpha-monooxygenase / 17alpha-hydroxyprogesterone deacetylase: cyp17a2, cyp17a1.
3. Dehydroepiandrosterone <=> Androstenedione. Dehydroepiandrosterone + NAD+ <=> Androstenedione + NADH + H+ (R01837, EC 1.1.1.145, 5.3.3.1). Catalysed by 3beta-hydroxy-Delta5-steroid dehydrogenase / steroid Delta-isomerase: hsd3b1.
4. Androstenedione <=> 19-Hydroxyandrost-4-ene-3,17-dione. Androstenedione + [Reduced NADPH---hemoprotein reductase] + Oxygen <=> 19-Hydroxyandrost-4-ene-3,17-dione + [Oxidized NADPH---hemoprotein reductase] + H2O (R01840, EC 1.14.14.14). Catalysed by aromatase: cyp19a1a (137179867), 137183159.
5. 19-Hydroxyandrost-4-ene-3,17-dione <=> 19-Oxoandrost-4-ene-3,17-dione. 19-Hydroxyandrost-4-ene-3,17-dione + [Reduced NADPH---hemoprotein reductase] + Oxygen <=> 19-Oxoandrost-4-ene-3,17-dione + [Oxidized NADPH---hemoprotein reductase] + 2 H2O (R04759, EC 1.14.14.14). Catalysed by aromatase: cyp19a1a, 137183159.
6. 19-Oxoandrost-4-ene-3,17-dione <=> Estrone. 19-Oxoandrost-4-ene-3,17-dione + Oxygen + [Reduced NADPH---hemoprotein reductase] <=> Estrone + Formate + [Oxidized NADPH---hemoprotein reductase] + H2O (R02351, EC 1.14.14.14). Catalysed by aromatase: cyp19a1a, 137183159.

Reaction sequence 22 (genes listed for only part of it)
1. 4-Hydroxybenzoate + all-trans-Polyprenyl diphosphate <=> 4-Hydroxy-3-polyprenylbenzoate. all-trans-Polyprenyl diphosphate + 4-Hydroxybenzoate <=> 4-Hydroxy-3-polyprenylbenzoate + Diphosphate (R05000, EC 2.5.1.39). Catalysed by 4-hydroxybenzoate polyprenyltransferase: coq2 (137200871).
2. 4-Hydroxy-3-polyprenylbenzoate <=> 3,4-Dihydroxy-5-polyprenylbenzoate. Reaction R08770. No gene is listed for this step.
3. 3,4-Dihydroxy-5-polyprenylbenzoate <=> 3-Methoxy-4-hydroxy-5-polyprenylbenzoate. 3,4-Dihydroxy-5-polyprenylbenzoate + S-Adenosyl-L-methionine <=> 3-Methoxy-4-hydroxy-5-polyprenylbenzoate + S-Adenosyl-L-homocysteine (R08771, EC 2.1.1.114). Catalysed by polyprenyldihydroxybenzoate methyltransferase / 3-demethylubiquinol 3-O-methyltransferase: coq3 (137191884).
4. 3-Methoxy-4-hydroxy-5-polyprenylbenzoate <=> 2-Polyprenyl-6-methoxyphenol. 3-Methoxy-4-hydroxy-5-polyprenylbenzoate <=> 2-Polyprenyl-6-methoxyphenol + CO2 (R08772, EC 4.1.1.130). Catalysed by 4-hydroxy-3-methoxy-5-polyprenylbenzoate decarboxylase: coq4 (137170568).
5. 2-Polyprenyl-6-methoxyphenol <=> 2-Methoxy-6-all-trans-polyprenyl-1,4-benzoquinol. Reaction R13426. No gene is listed for this step.
6. 2-Methoxy-6-all-trans-polyprenyl-1,4-benzoquinol <=> 5-Methoxy-2-methyl-3-(all-trans-polyprenyl)benzene-1,4-diol. S-Adenosyl-L-methionine + 2-Methoxy-6-all-trans-polyprenyl-1,4-benzoquinol <=> S-Adenosyl-L-homocysteine + 5-Methoxy-2-methyl-3-(all-trans-polyprenyl)benzene-1,4-diol (R09737, EC 2.1.1.201). Catalysed by 2-methoxy-6-polyprenyl-1,4-benzoquinol methylase: coq5 (137168147).
7. 5-Methoxy-2-methyl-3-(all-trans-polyprenyl)benzene-1,4-diol => 2-Polyprenyl-3-methyl-6-methoxy-1,4-benzoquinone. Reaction R13456. No gene is listed for this step.
8. 2-Polyprenyl-3-methyl-6-methoxy-1,4-benzoquinone <=> 2-Polyprenyl-3-methyl-5-hydroxy-6-methoxy-1,4-benzoquinone. 2-Polyprenyl-3-methyl-6-methoxy-1,4-benzoquinone + NADH + Oxygen <=> 2-Polyprenyl-3-methyl-5-hydroxy-6-methoxy-1,4-benzoquinone + NAD+ + H2O (R13408, EC 1.14.13.253). Catalysed by 3-demethoxyubiquinone 3-hydroxylase (NADH): coq7 (137178719).
9. 2-Polyprenyl-3-methyl-5-hydroxy-6-methoxy-1,4-benzoquinone <=> Ubiquinone. 2-Polyprenyl-3-methyl-5-hydroxy-6-methoxy-1,4-benzoquinone + S-Adenosyl-L-methionine <=> Ubiquinone + S-Adenosyl-L-homocysteine (R08781, EC 2.1.1.64). Catalysed by polyprenyldihydroxybenzoate methyltransferase / 3-demethylubiquinol 3-O-methyltransferase: coq3.

Reaction sequence 23
1. Uracil <=> 5,6-Dihydrouracil. 5,6-Dihydrouracil + NADP+ <=> Uracil + NADPH + H+ (R00978, EC 1.3.1.2). Catalysed by dihydropyrimidine dehydrogenase (NADP+): dpydb (137193637).
2. 5,6-Dihydrouracil <=> 3-Ureidopropionate. 5,6-Dihydrouracil + H2O <=> 3-Ureidopropionate (R02269, EC 3.5.2.2). Catalysed by dihydropyrimidinase: dpys (137191897).
3. 3-Ureidopropionate <=> beta-Alanine. 3-Ureidopropionate + H2O <=> beta-Alanine + CO2 + Ammonia (R00905, EC 3.5.1.6). Catalysed by beta-ureidopropionase: upb1 (137191986).
4. New starting compound: Thymine <=> (R)-5,6-Dihydrothymine. (R)-5,6-Dihydrothymine + NADP+ <=> Thymine + NADPH + H+ (R01415, EC 1.3.1.2). Catalysed by dihydropyrimidine dehydrogenase (NADP+): dpydb.
5. (R)-5,6-Dihydrothymine <=> (R)-3-Ureidoisobutyrate. (R)-5,6-Dihydrothymine + H2O <=> (R)-3-Ureidoisobutyrate (R03055, EC 3.5.2.2). Catalysed by dihydropyrimidinase: dpys.
6. (R)-3-Ureidoisobutyrate <=> (R)-3-Amino-2-methylpropanoate. (R)-3-Ureidoisobutyrate + H2O <=> (R)-3-Amino-2-methylpropanoate + CO2 + Ammonia (R04666, EC 3.5.1.6). Catalysed by beta-ureidopropionase: upb1.

Reaction sequence 24
1. GTP <=> Formamidopyrimidine nucleoside triphosphate. GTP + H2O <=> Formamidopyrimidine nucleoside triphosphate (R00428, EC 3.5.4.16). Catalysed by GTP cyclohydrolase IA: gch2 (137172333), 137187595.
2. Formamidopyrimidine nucleoside triphosphate <=> 2,5-Diaminopyrimidine nucleoside triphosphate. Formamidopyrimidine nucleoside triphosphate + H2O <=> 2,5-Diaminopyrimidine nucleoside triphosphate + Formate (R05046, EC 3.5.4.16). Catalysed by GTP cyclohydrolase IA: gch2, 137187595.
3. 2,5-Diaminopyrimidine nucleoside triphosphate <=> 2,5-Diamino-6-(5'-triphosphoryl-3',4'-trihydroxy-2'-oxopentyl)-amino-4-oxopyrimidine (R05048, EC 3.5.4.16). Catalysed by GTP cyclohydrolase IA: gch2, 137187595.
4. 2,5-Diamino-6-(5'-triphosphoryl-3',4'-trihydroxy-2'-oxopentyl)-amino-4-oxopyrimidine <=> 7,8-Dihydroneopterin 3'-triphosphate. 7,8-Dihydroneopterin 3'-triphosphate + H2O <=> 2,5-Diamino-6-(5'-triphosphoryl-3',4'-trihydroxy-2'-oxopentyl)-amino-4-oxopyrimidine (R04639, EC 3.5.4.16). Catalysed by GTP cyclohydrolase IA: gch2, 137187595.
5. 7,8-Dihydroneopterin 3'-triphosphate <=> 6-Pyruvoyltetrahydropterin. 7,8-Dihydroneopterin 3'-triphosphate <=> 6-Pyruvoyltetrahydropterin + Triphosphate (R04286, EC 4.2.3.12). Catalysed by 6-pyruvoyltetrahydropterin/6-carboxytetrahydropterin synthase: pts (137171976).
6. 6-Pyruvoyltetrahydropterin <=> Tetrahydrobiopterin. Tetrahydrobiopterin + 2 NADP+ <=> 6-Pyruvoyltetrahydropterin + 2 NADPH + 2 H+ (R08208, EC 1.1.1.153). Catalysed by sepiapterin reductase: spra (137170751), sprb (137172324).

Reaction sequence 25
1. UDP-N-acetyl-alpha-D-glucosamine <=> N-Acetyl-D-mannosamine. UDP-N-acetyl-alpha-D-glucosamine + H2O <=> N-Acetyl-D-mannosamine + UDP (R00414, EC 3.2.1.183). Catalysed by bifunctional UDP-N-acetylglucosamine 2-epimerase / N-acetylmannosamine kinase: gne (137176151).
2. N-Acetyl-D-mannosamine <=> N-Acetyl-D-mannosamine 6-phosphate. ATP + N-Acetyl-D-mannosamine <=> ADP + N-Acetyl-D-mannosamine 6-phosphate (R02705, EC 2.7.1.60). Catalysed by bifunctional UDP-N-acetylglucosamine 2-epimerase / N-acetylmannosamine kinase: gne.
3. N-Acetyl-D-mannosamine 6-phosphate <=> N-Acetylneuraminate 9-phosphate. N-Acetylneuraminate 9-phosphate + Orthophosphate <=> N-Acetyl-D-mannosamine 6-phosphate + Phosphoenolpyruvate + H2O (R04435, EC 2.5.1.56, 2.5.1.57). Catalysed by sialic acid synthase: nansa (137176138).
4. N-Acetylneuraminate 9-phosphate <=> N-Acetylneuraminate. N-Acetylneuraminate 9-phosphate + H2O <=> N-Acetylneuraminate + Orthophosphate (R01805, EC 3.1.3.29). Catalysed by N-acylneuraminate-9-phosphatase: nanp (137196708).
5. N-Acetylneuraminate <=> CMP-N-acetylneuraminate. CTP + N-Acetylneuraminate <=> Diphosphate + CMP-N-acetylneuraminate (R01117, EC 2.7.7.43). Catalysed by N-acylneuraminate/3-deoxy-D-glycero-D-galacto-nononate cytidylyltransferase: cmasa (137174451).
6. CMP-N-acetylneuraminate <=> CMP-N-glycoloylneuraminate. CMP-N-acetylneuraminate + 2 Ferrocytochrome b5 + Oxygen + 2 H+ <=> CMP-N-glycoloylneuraminate + 2 Ferricytochrome b5 + H2O (R01115, EC 1.14.18.2). Catalysed by CMP-N-acetylneuraminate monooxygenase: cmah (137176228).

Reaction sequence 26 (genes listed for only part of it)
1. L-Tryptophan <=> L-Formylkynurenine. L-Tryptophan + Oxygen <=> L-Formylkynurenine (R00678, EC 1.13.11.11, 1.13.11.52). Catalysed by tryptophan 2,3-dioxygenase: tdo2a (137189809); indoleamine 2,3-dioxygenase: ido1 (137194831), 137197157.
2. L-Formylkynurenine <=> L-Kynurenine. Reaction R01959. No gene is listed for this step.
3. L-Kynurenine <=> 3-Hydroxy-L-kynurenine. Reaction R01960. No gene is listed for this step.
4. 3-Hydroxy-L-kynurenine <=> 3-Hydroxyanthranilate. 3-Hydroxy-L-kynurenine + H2O <=> 3-Hydroxyanthranilate + L-Alanine (R02668, EC 3.7.1.3). Catalysed by kynureninase: kynu (137177147).
5. 3-Hydroxyanthranilate <=> 2-Amino-3-carboxymuconate semialdehyde. 3-Hydroxyanthranilate + Oxygen <=> 2-Amino-3-carboxymuconate semialdehyde (R02665, EC 1.13.11.6). Catalysed by 3-hydroxyanthranilate 3,4-dioxygenase: haao (137196654).
6. 2-Amino-3-carboxymuconate semialdehyde <=> Quinolinate. Quinolinate + H2O <=> 2-Amino-3-carboxymuconate semialdehyde (R04293). Non-enzymatic.
7. Quinolinate <=> Nicotinate D-ribonucleotide. Nicotinate D-ribonucleotide + Diphosphate + CO2 <=> Quinolinate + 5-Phospho-alpha-D-ribose 1-diphosphate (R03348, EC 2.4.2.19). Catalysed by nicotinate-nucleotide pyrophosphorylase (carboxylating): 137180547.
8. Nicotinate D-ribonucleotide <=> Deamino-NAD+. ATP + Nicotinate D-ribonucleotide <=> Diphosphate + Deamino-NAD+ (R03005, EC 2.7.7.1, 2.7.7.18). Catalysed by nicotinamide mononucleotide adenylyltransferase: nmnat1 (137185259), nmnat2 (137194795).
9. Deamino-NAD+ <=> NAD+. ATP + Deamino-NAD+ + L-Glutamine + H2O <=> AMP + Diphosphate + NAD+ + L-Glutamate (R00257, EC 6.3.5.1). Catalysed by NAD+ synthase (glutamine-hydrolysing): nadsyn1 (137187947).

Reaction sequence 27
1. Ammonia <=> Carbamoyl phosphate. 2 ATP + Ammonia + CO2 + H2O <=> 2 ADP + Orthophosphate + Carbamoyl phosphate (R00149, EC 6.3.4.16). Catalysed by carbamoyl-phosphate synthase (ammonia): cps1 (137192536).
2. Carbamoyl phosphate + L-Ornithine <=> L-Citrulline. Carbamoyl phosphate + L-Ornithine <=> Orthophosphate + L-Citrulline (R01398, EC 2.1.3.3). Catalysed by ornithine carbamoyltransferase: otc (137192847).
3. L-Citrulline + L-Aspartate <=> N-(L-Arginino)succinate. ATP + L-Citrulline + L-Aspartate <=> AMP + Diphosphate + N-(L-Arginino)succinate (R01954, EC 6.3.4.5). Catalysed by argininosuccinate synthase: ass1 (137170363).
4. N-(L-Arginino)succinate <=> L-Arginine + Fumarate. N-(L-Arginino)succinate <=> Fumarate + L-Arginine (R01086, EC 4.3.2.1). Catalysed by argininosuccinate lyase: asl (137195773).
5. L-Arginine <=> L-Ornithine + Urea. L-Arginine + H2O <=> L-Ornithine + Urea (R00551, EC 3.5.3.1). Catalysed by arginase: arg1 (137172732), arg2 (137199244).

Reaction sequence 28
1. IMP <=> Xanthosine 5'-phosphate. IMP + NAD+ + H2O <=> Xanthosine 5'-phosphate + NADH + H+ (R01130, EC 1.1.1.205). Catalysed by IMP dehydrogenase: impdh1b (137176186), impdh1a (137182941), impdh2 (137184204).
2. Xanthosine 5'-phosphate <=> GMP. ATP + Xanthosine 5'-phosphate + Ammonia <=> AMP + Diphosphate + GMP (R01230, EC 6.3.5.2). Catalysed by GMP synthase (glutamine-hydrolysing): gmps (137185889). Alternatively: ATP + Xanthosine 5'-phosphate + L-Glutamine + H2O <=> AMP + Diphosphate + GMP + L-Glutamate (R01231, EC 6.3.5.2). Catalysed by GMP synthase (glutamine-hydrolysing): gmps.
3. GMP <=> GDP. ATP + GMP <=> ADP + GDP (R00332, EC 2.7.4.8). Catalysed by guanylate kinase: guk1b (137187760), guk1a (137194318).
4. GDP <=> GTP. ATP + GDP <=> ADP + GTP (R00330, EC 2.7.4.6). Catalysed by nucleoside-diphosphate kinase: nme4 (137168571), nme6 (137169490), 137172047, nme7 (137188231), 137200778, nme3 (137200835).

Reaction sequence 29
1. UMP <=> UDP. ATP + UMP <=> ADP + UDP (R00158, EC 2.7.4.14). Catalysed by UMP-CMP kinase: cmpk1 (137193919).
2. UDP <=> UTP. ATP + UDP <=> ADP + UTP (R00156, EC 2.7.4.6). Catalysed by nucleoside-diphosphate kinase: nme4, nme6, 137172047, nme7, 137200778, nme3.
3. UTP <=> CTP. ATP + UTP + Ammonia <=> ADP + Orthophosphate + CTP (R00571, EC 6.3.4.2). Catalysed by CTP synthase: ctps1b (137191126), ctps1a (137198009). Alternatively: ATP + UTP + L-Glutamine + H2O <=> ADP + Orthophosphate + CTP + L-Glutamate (R00573, EC 6.3.4.2). Catalysed by CTP synthase: ctps1b, ctps1a.
4. CTP <=> CDP. ATP + CDP <=> ADP + CTP (R00570, EC 2.7.4.6). Catalysed by nucleoside-diphosphate kinase: nme4, nme6, 137172047, nme7, 137200778, nme3.

Reaction sequence 30 (genes listed for only part of it)
1. L-Tryptophan <=> L-Formylkynurenine. Reaction R00678 (tdo2a, ido1, 137197157), as in step 1 of reaction sequence 26.
2. L-Formylkynurenine <=> L-Kynurenine. Reaction R01959. No gene is listed for this step.
3. L-Kynurenine <=> 3-Hydroxy-L-kynurenine. Reaction R01960. No gene is listed for this step.
4. 3-Hydroxy-L-kynurenine <=> 3-Hydroxyanthranilate. Reaction R02668 (kynu), as in step 4 of reaction sequence 26.
5. 3-Hydroxyanthranilate <=> 2-Amino-3-carboxymuconate semialdehyde. Reaction R02665 (haao), as in step 5 of reaction sequence 26.
6. 2-Amino-3-carboxymuconate semialdehyde <=> 2-Aminomuconate semialdehyde. 2-Amino-3-carboxymuconate semialdehyde <=> 2-Aminomuconate semialdehyde + CO2 (R04323, EC 4.1.1.45). Catalysed by aminocarboxymuconate-semialdehyde decarboxylase: acmsd (137192091).
7. 2-Aminomuconate semialdehyde <=> 2-Aminomuconate. 2-Aminomuconate semialdehyde + NAD+ + H2O <=> 2-Aminomuconate + H+ + NADH (R03889, EC 1.2.1.32). Catalysed by aminomuconate-semialdehyde dehydrogenase: aldh8a1 (137169713).

Reaction sequence 31
1. L-Tyrosine <=> 3,4-Dihydroxy-L-phenylalanine. L-Tyrosine + Oxygen <=> 3,4-Dihydroxy-L-phenylalanine + H2O (R00731, EC 1.14.18.1). Catalysed by tyrosinase: tyr (137185974), 137195646. Alternatively: Tetrahydrobiopterin + L-Tyrosine + Oxygen <=> 3,4-Dihydroxy-L-phenylalanine + Dihydrobiopterin + H2O (R01815, EC 1.14.16.2). Catalysed by tyrosine 3-monooxygenase: th2 (137175925), th (137183808).
2. 3,4-Dihydroxy-L-phenylalanine <=> Dopamine. 3,4-Dihydroxy-L-phenylalanine <=> Dopamine + CO2 (R02080, EC 4.1.1.28). Catalysed by aromatic-L-amino-acid/L-tryptophan decarboxylase: ddc (137191767).
3. Dopamine <=> L-Noradrenaline. Dopamine + 2 Ascorbate + Oxygen <=> L-Noradrenaline + 2 Monodehydroascorbate + H2O (R02535, EC 1.14.17.1). Catalysed by dopamine beta-monooxygenase: dbh (137170332).
4. L-Noradrenaline <=> L-Adrenaline. S-Adenosyl-L-methionine + L-Noradrenaline <=> S-Adenosyl-L-homocysteine + L-Adrenaline (R02533, EC 2.1.1.28). Catalysed by phenylethanolamine N-methyltransferase: 137172389.

Reaction sequence 32
1. Pantothenate <=> D-4'-Phosphopantothenate. ATP + Pantothenate <=> ADP + D-4'-Phosphopantothenate (R03018, EC 2.7.1.33). Catalysed by type II pantothenate kinase: pank1a (137197288), pank2 (137199417).
2. D-4'-Phosphopantothenate <=> (R)-4'-Phosphopantothenoyl-L-cysteine. ATP + D-4'-Phosphopantothenate + L-Cysteine <=> AMP + Diphosphate + (R)-4'-Phosphopantothenoyl-L-cysteine (R04230, EC 6.3.2.51). Catalysed by phosphopantothenate---cysteine ligase (ATP): ppcs (137181354).
3. (R)-4'-Phosphopantothenoyl-L-cysteine <=> Pantetheine 4'-phosphate. (R)-4'-Phosphopantothenoyl-L-cysteine <=> Pantetheine 4'-phosphate + CO2 (R03269, EC 4.1.1.36). Catalysed by phosphopantothenoylcysteine decarboxylase: ppcdc (137183094).
4. Pantetheine 4'-phosphate <=> Dephospho-CoA. ATP + Pantetheine 4'-phosphate <=> Diphosphate + Dephospho-CoA (R03035, EC 2.7.7.3). Catalysed by phosphopantetheine adenylyltransferase / dephospho-CoA kinase: coasy (137171648).
5. Dephospho-CoA <=> CoA. ATP + Dephospho-CoA <=> ADP + CoA (R00130, EC 2.7.1.24). Catalysed by dephospho-CoA kinase: dcakd (137171908); phosphopantetheine adenylyltransferase / dephospho-CoA kinase: coasy.

Reaction sequence 33
1. Palmitoyl-CoA <=> 3-Dehydrosphinganine. Palmitoyl-CoA + L-Serine <=> 3-Dehydrosphinganine + CoA + CO2 (R01281, EC 2.3.1.50). Catalysed by serine palmitoyltransferase: sptlc2b (137169090), sptlc1 (137170710), sptlc3 (137196826), 137199447.
2. 3-Dehydrosphinganine <=> Sphinganine. Sphinganine + NADP+ <=> 3-Dehydrosphinganine + NADPH + H+ (R02978, EC 1.1.1.102). Catalysed by 3-dehydrosphinganine reductase: kdsr (137194234).
3. Sphinganine <=> Dihydroceramide. Acyl-CoA + Sphinganine <=> CoA + Dihydroceramide (R06517, EC 2.3.1.291, 2.3.1.297, 2.3.1.298, 2.3.1.299). Catalysed by sphingoid base N-stearoyltransferase: cers1 (137187781); sphingoid base N-palmitoyltransferase: cers5 (137181214), 137184663, cers6 (137192644); very-long-chain ceramide synthase: 137187769, cers2b (137191362), 137194001, cers2a (137198734); very-long-chain ceramide synthase / ultra-long-chain ceramide synthase: cers3b (137182990), cers3a (137188584).
4. Dihydroceramide <=> N-Acylsphingosine. Dihydroceramide + 2 Ferrocytochrome b5 + Oxygen + 2 H+ <=> N-Acylsphingosine + 2 Ferricytochrome b5 + 2 H2O (R06519, EC 1.14.19.17). Catalysed by sphingolipid 4-desaturase/C4-monooxygenase: degs1 (137196561), degs2 (137199777).
5. N-Acylsphingosine <=> Sphingosine. N-Acylsphingosine + H2O <=> Fatty acid + Sphingosine (R01494, EC 3.5.1.23). Catalysed by alkaline ceramidase: acer2 (137179783), acer1 (137187537); acid ceramidase: asah1b (137179946); neutral ceramidase: asah2 (137172713).

Reaction sequence 34
1. (Glc)3 (GlcNAc)2 (Man)9 (Asn)1 <=> (Glc)2 (GlcNAc)2 (Man)9 (Asn)1. H2O + G00009 <=> beta-D-Glucose + G00171 (R05979, EC 3.2.1.106). Catalysed by mannosyl-oligosaccharide glucosidase: mogs (137179819).
2. (Glc)2 (GlcNAc)2 (Man)9 (Asn)1 <=> (Glc)1 (GlcNAc)2 (Man)9 (Asn)1. H2O + G00171 <=> D-Glucose + G00010 (R05980, EC 3.2.1.207). Catalysed by mannosyl-oligosaccharide alpha-1,3-glucosidase: ganabb (137189538).
3. (Glc)1 (GlcNAc)2 (Man)9 (Asn)1 <=> (GlcNAc)2 (Man)9 (Asn)1. H2O + G00010 <=> D-Glucose + G00011 (R05981, EC 3.2.1.207). Catalysed by mannosyl-oligosaccharide alpha-1,3-glucosidase: ganabb.
4. (GlcNAc)2 (Man)9 (Asn)1 <=> (GlcNAc)2 (Man)8 (Asn)1. H2O + G00011 <=> D-Mannose + G10694 (R06722, EC 3.2.1.209). Catalysed by endoplasmic reticulum Man9GlcNAc2 1,2-alpha-mannosidase: man1b1a (137170733), man1b1b (137190921).
5. (GlcNAc)2 (Man)8 (Asn)1 <=> (GlcNAc)2 (Man)5 (Asn)1. G10694 + 3 H2O <=> G00012 + 3 D-Mannose (R12479, EC 3.2.1.113). Catalysed by mannosyl-oligosaccharide alpha-1,2-mannosidase: man1a1 (137169838), 137191070, man1a2 (137193101).

Reaction sequence 35 (genes listed for only part of it)
1. Keratan sulfate <=> (Gal)2 (GlcNAc)2 (S)3. Reaction R07805. No gene is listed for this step.
2. (Gal)2 (GlcNAc)2 (S)3 <=> (Gal)2 (GlcNAc)2 (S)2. G01945 + H2O <=> G01977 + Sulfate (R07806, EC 3.1.6.4). Catalysed by N-acetylgalactosamine-6-sulfatase: galns (137181305).
3. (Gal)2 (GlcNAc)2 (S)2 <=> (Gal)1 (GlcNAc)2 (S)2. G01977 + H2O <=> G13073 + D-Galactose (R07807, EC 3.2.1.23). Catalysed by beta-galactosidase: glb1 (137179811).
4. (Gal)1 (GlcNAc)2 (S)2 <=> (Gal)1 (GlcNAc)2 (S)1. G13073 + H2O <=> G13074 + Sulfate (R07808, EC 3.1.6.14). Catalysed by N-acetylglucosamine-6-sulfatase: gnsb, gnsa.
5. (Gal)1 (GlcNAc)2 (S)1 <=> (Gal)1 (GlcNAc)1 (S)1. G13074 + H2O <=> G01391 + N-Acetyl-D-glucosamine (R07809, EC 3.2.1.52). Catalysed by hexosaminidase: hexb (137171380), hexa (137183086).
  Alternative to steps 4-5: (Gal)1 (GlcNAc)2 (S)2 <=> (Gal)1 (GlcNAc)1 (S)1. G13073 + H2O <=> G01391 + N-Acetyl-D-glucosamine 6-sulfate (R07810, EC 3.2.1.52). Catalysed by hexosaminidase: hexb, hexa.

Reaction sequence 36
1. GTP <=> (8S)-3',8-Cyclo-7,8-dihydroguanosine 5'-triphosphate. GTP + S-Adenosyl-L-methionine + Reduced acceptor <=> (8S)-3',8-Cyclo-7,8-dihydroguanosine 5'-triphosphate + 5'-Deoxyadenosine + L-Methionine + Acceptor (R09394, EC 4.1.99.22). Catalysed by GTP 3',8-cyclase / cyclic pyranopterin monophosphate synthase: mocs1 (137199354).
2. (8S)-3',8-Cyclo-7,8-dihydroguanosine 5'-triphosphate <=> Precursor Z. (8S)-3',8-Cyclo-7,8-dihydroguanosine 5'-triphosphate + H2O <=> Precursor Z + Diphosphate (R11372, EC 4.6.1.17). Catalysed by GTP 3',8-cyclase / cyclic pyranopterin monophosphate synthase: mocs1.
3. Precursor Z <=> Molybdopterin. Precursor Z + 2 Thiocarboxy-[sulfur-carrier protein] <=> Molybdopterin + 2 Sulfur-carrier protein (R09395, EC 2.8.1.12). Catalysed by molybdopterin synthase catalytic subunit: 137170786.
4. Molybdopterin <=> Adenylated molybdopterin. ATP + Molybdopterin <=> Diphosphate + Adenylated molybdopterin (R09726, EC 2.7.7.75). Catalysed by gephyrin: gphnb (137169652), gphna (137200449).
5. Adenylated molybdopterin <=> Molybdoenzyme molybdenum cofactor. Adenylated molybdopterin + Molybdate <=> Molybdoenzyme molybdenum cofactor + AMP + H2O (R09735, EC 2.10.1.1). Catalysed by gephyrin: gphnb, gphna.

Reaction sequence 37
1. GMP <=> Guanosine. GMP + H2O <=> Guanosine + Orthophosphate (R01227, EC 3.1.3.5). Catalysed by 5'-nucleotidase: nt5c2l1, nt5c2b, nt5c1aa; 5'-nucleotidase: 137169102.
2. Guanosine <=> Guanine. Guanosine + Orthophosphate <=> Guanine + alpha-D-Ribose 1-phosphate (R02147, EC 2.4.2.1). Catalysed by purine-nucleoside phosphorylase: pnp5a, pnp4a, pnp6, pnp4b, pnp5b.
3. Guanine <=> Xanthine. Guanine + H2O <=> Xanthine + Ammonia (R01676, EC 3.5.4.3). Catalysed by guanine deaminase: gda (137194961).
4. Xanthine <=> Urate. Reaction R02103 (xdh), as in step 7 of reaction sequence 13. Alternatively: Reaction R02107 (xdh), as in step 7 of reaction sequence 13.

Reaction sequence 38
1. Pregnenolone <=> 17alpha-Hydroxypregnenolone. Reaction R03783 (cyp17a2, cyp17a1), as in step 1 of reaction sequence 21.
2. 17alpha-Hydroxypregnenolone <=> Dehydroepiandrosterone. Reaction R08517 (cyp17a2, cyp17a1), as in step 2 of reaction sequence 21.
3. Dehydroepiandrosterone <=> Androstenedione. Reaction R01837 (hsd3b1), as in step 3 of reaction sequence 21.
4. Androstenedione <=> Testosterone. Testosterone + NAD+ <=> Androstenedione + NADH + H+ (R01836, EC 1.1.1.239). Catalysed by 17beta-estradiol 17-dehydrogenase / 3alpha(17beta)-hydroxysteroid dehydrogenase (NAD+): hsd17b2 (137183597); 17beta-estradiol 17-dehydrogenase / 3alpha(17beta)-hydroxysteroid dehydrogenase (NAD+) / 3-oxoacyl-[acyl-carrier protein] reductase alpha subunit: hsd17b8 (137198348).
5. Testosterone <=> Dihydrotestosterone. Dihydrotestosterone + NADP+ <=> Testosterone + NADPH + H+ (R02497, EC 1.3.1.22). Catalysed by 3-oxo-5-alpha-steroid 4-dehydrogenase 1: srd5a1 (137197931); 3-oxo-5-alpha-steroid 4-dehydrogenase 2: srd5a2b (137196823); 3-oxo-5-alpha-steroid 4-dehydrogenase 3 / polyprenol reductase: srd5a3 (137188135).

Reaction sequence 39
1. Progesterone <=> 17alpha-Hydroxyprogesterone. Progesterone + [Reduced NADPH---hemoprotein reductase] + Oxygen <=> 17alpha-Hydroxyprogesterone + [Oxidized NADPH---hemoprotein reductase] + H2O (R02211, EC 1.14.14.19). Catalysed by steroid 17alpha-monooxygenase / 17alpha-hydroxyprogesterone deacetylase: cyp17a2, cyp17a1.
2. 17alpha-Hydroxyprogesterone <=> 11-Deoxycortisol. 17alpha-Hydroxyprogesterone + [Reduced NADPH---hemoprotein reductase] + Oxygen <=> 11-Deoxycortisol + [Oxidized NADPH---hemoprotein reductase] + H2O (R03326, EC 1.14.14.16). Catalysed by steroid 21-monooxygenase: cyp21a2 (137190595).
3. 11-Deoxycortisol <=> Cortisol. 11-Deoxycortisol + 2 Reduced ferredoxin + Oxygen + 2 H+ <=> Cortisol + 2 Oxidized ferredoxin + H2O (R02843, EC 1.14.15.4). Catalysed by steroid 11beta-monooxygenase: cyp11c1 (137191355).
4. Cortisol <=> Cortisone. Cortisol + NADP+ <=> Cortisone + NADPH + H+ (R02836, EC 1.1.1.146). Catalysed by corticosteroid 11-beta-dehydrogenase isozyme 1: 137187973.

Reaction sequence 40
1. L-Tyrosine <=> 3-Iodo-L-tyrosine. Hydroiodic acid + 3-Iodo-L-tyrosine <=> Iodine + L-Tyrosine (R03539, EC 1.11.1.8). Catalysed by thyroid peroxidase: epx (137183150), tpo (137200204).
2. 3-Iodo-L-tyrosine <=> 3,5-Diiodo-L-tyrosine. Hydroiodic acid + 3,5-Diiodo-L-tyrosine <=> 3-Iodo-L-tyrosine + Iodine (R03973, EC 1.11.1.8). Catalysed by thyroid peroxidase: epx, tpo.
3. 3,5-Diiodo-L-tyrosine <=> Triiodothyronine. 3-Iodo-L-tyrosine + 3,5-Diiodo-L-tyrosine + Hydrogen peroxide <=> Triiodothyronine + Dehydroalanine + 2 H2O (R03953, EC 1.11.1.8). Catalysed by thyroid peroxidase: epx, tpo.
4. From the product of step 2: 3,5-Diiodo-L-tyrosine <=> Thyroxine. 2 3,5-Diiodo-L-tyrosine + Hydrogen peroxide <=> Thyroxine + Dehydroalanine + 2 H2O (R03208, EC 1.11.1.8). Catalysed by thyroid peroxidase: epx, tpo.

Reaction sequence 41
1. L-Methionine <=> S-Adenosyl-L-methionine. Reaction R00177 (mat2aa, mat2al, 137171680, mat2b, mat1a, mat2ab), as in step 1 of reaction sequence 9.
2. S-Adenosyl-L-methionine <=> S-Adenosyl-L-homocysteine. S-Adenosyl-L-methionine + DNA cytosine <=> S-Adenosyl-L-homocysteine + 5-Methylcytosine in DNA (R04858, EC 2.1.1.37). Catalysed by DNA (cytosine-5)-methyltransferase 1: dnmt1 (137168555); DNA (cytosine-5)-methyltransferase 3: 137169352, dnmt3ab (137200378).
3. S-Adenosyl-L-homocysteine <=> L-Homocysteine. S-Adenosyl-L-homocysteine + H2O <=> Adenosine + L-Homocysteine (R00192, EC 3.13.2.1). Catalysed by adenosylhomocysteinase: ahcyl2b (137176141), ahcy (137181001), 137181565, ahcyl1 (137184401).
4. L-Serine + L-Homocysteine <=> L-Cystathionine. L-Serine + L-Homocysteine <=> L-Cystathionine + H2O (R01290, EC 4.2.1.22). Catalysed by cystathionine beta-synthase: 137176812, cbsb (137192834).

Reaction sequence 42
1. IMP <=> N6-(1,2-Dicarboxyethyl)-AMP. GTP + IMP + L-Aspartate <=> GDP + Orthophosphate + N6-(1,2-Dicarboxyethyl)-AMP (R01135, EC 6.3.4.4). Catalysed by adenylosuccinate synthase: adss2l (137195333), adss2 (137197229), adss1 (137200361).
2. N6-(1,2-Dicarboxyethyl)-AMP <=> AMP. N6-(1,2-Dicarboxyethyl)-AMP <=> Fumarate + AMP (R01083, EC 4.3.2.2). Catalysed by adenylosuccinate lyase: adsl.
3. AMP => ADP. ATP + AMP <=> 2 ADP (R00127, EC 2.7.4.3). Catalysed by adenylate kinase: ak4 (137187500); adenylate kinase: ak6 (137190422). Alternatively: Nucleoside triphosphate + AMP <=> NDP + ADP (R00333, EC 2.7.4.10). Catalysed by nucleoside-triphosphate--adenylate kinase: ak3 (137170461).
4. ADP <=> ATP. ATP + NDP <=> ADP + Nucleoside triphosphate (R00331, EC 2.7.4.6). Catalysed by nucleoside-diphosphate kinase: nme4, nme6, 137172047, nme7, 137200778, nme3.

Reaction sequence 43
1. 1-Phosphatidyl-D-myo-inositol <=> 1-Phosphatidyl-1D-myo-inositol 4-phosphate. ATP + 1-Phosphatidyl-D-myo-inositol <=> ADP + 1-Phosphatidyl-1D-myo-inositol 4-phosphate (R03361, EC 2.7.1.67). Catalysed by phosphatidylinositol 4-kinase A: pi4kaa (137170254), 137199998; phosphatidylinositol 4-kinase type 2: pi4k2a (137177083), pi4k2b (137179464); phosphatidylinositol 4-kinase B: pi4kb (137190702), 137198883.
2. 1-Phosphatidyl-1D-myo-inositol 4-phosphate <=> 1-Phosphatidyl-D-myo-inositol 4,5-bisphosphate. ATP + 1-Phosphatidyl-1D-myo-inositol 4-phosphate <=> ADP + 1-Phosphatidyl-D-myo-inositol 4,5-bisphosphate (R03469, EC 2.7.1.68). Catalysed by 1-phosphatidylinositol-4-phosphate 5-kinase: pip5k1ba (137170936), pip5k1ca (137188025), 137191426, 137194039, pip5k1bb (137195784), 137198775; phosphatidylinositol-4-phosphate 5-kinase-like protein 1: 137170504, pip5kl1 (137170818).

This pathway is Metabolic pathways - Thunnus thynnus (Atlantic bluefin tuna).
KEGG pathway tty01100
